One subsystem of AGORA2 Lactobacillus nov ERR2221311, a genome-scale metabolic model of Lactobacillus nov ERR2221311, version 2.01: 3 reactions and 4 genes.
Reactions are grouped by the subsystem they have in other AGORA2 strains.

- L-cysteinylglycine + Water → L-cysteine + Glycine in the cytoplasm. Alanyl Aminopeptidase (Cys-Gly) (EC 3.4.11.1, 3.4.11.2, 3.4.11.23, 3.4.13.-, 3.4.13.18), encoded by ERR2221311.contigs.RAST.CDS.1166 or ERR2221311.contigs.RAST.CDS.1622.
- ATP + L-cysteine + L-glutamate → ADP + gamma-L-Glutamyl-L-cysteine + proton + hydrogenphosphate in the cytoplasm. Gamma-Glutamylcysteine Synthetase (EC 6.3.2.2), encoded by ERR2221311.contigs.RAST.CDS.1459 or ERR2221311.contigs.RAST.CDS.1155.
- L-cysteinylglycine + L-glutamate → Reduced glutathione + Water in the cytoplasm. Gamma-glutamyltransferase (EC 2.3.2.2), no gene assigned.

Subsystem: Glutathione metabolism